bin_013 (David-Lee86/min-com-choc): L-serine degradation
Organism: an organism or community that the file does not name
3 reactions and 1 gene.

reaction | equation | compartment | EC | gene rule | PMID
RXN-15125: L-Serine hydro-lyase (deaminating) | L-serine => 2-aminoprop-2-enoate + H2O | cytosol | - | - | -
RXN-15124 | 2-aminoprop-2-enoate => 2-iminopropanoate | cytosol | - | - | -
RXN-15127 | 2-iminopropanoate + H2O => pyruvate + ammonium | cytosol | - | bin_013_contig38_9660_10010_- | -